Glycerolipid metabolism in Ligilactobacillus salivarius
Subsystem of Lactobacillus salivarius GJ-24 (Tjmoutinho/Lactobacillus), a genome-scale metabolic model of Ligilactobacillus salivarius. It holds 3 reactions and 5 genes.
The model file names no subsystems; reactions are grouped by the subsystem or pathway that their identifiers have in BiGG, VMH, KEGG or MetaCyc, so a group may be only a fragment of its pathway.

1. glycerol:NAD+ 2-oxidoreductase, EC 1.1.1.6
   NAD + Glycerol ⇌ NADH + H+ + Glycerone  (cytosol)
   Genes: 1041521_._3_._peg_._227 or 1041521_._3_._peg_._227

2. ATP:glycerol 3-phosphotransferase, EC 2.7.1.30
   ATP + Glycerol ⇌ ADP + H+ + Glycerol-3-phosphate  (cytosol)
   Genes: 1041521_._3_._peg_._133

3. Glycerol:NAD+ oxidoreductase, EC 1.1.1.-, 1.1.1.1, 1.1.1.21
   NAD + Glycerol ⇌ NADH + H+ + D-Glyceraldehyde  (cytosol)
   Genes: 1041521_._3_._peg_._1712 or 1041521_._3_._peg_._1799 or 1041521_._3_._peg_._288